Pathway: Caprolactam degradation - Altererythrobacter sp. BO-6
KEGG pathway alh00930
Organism: Altererythrobacter sp. BO-6 (Prokaryotes > Bacteria > Alphaproteobacteria > Altererythrobacter)
Genes are placed on KEGG's reference pathway by orthology. The organism may not use every step.
Class: Metabolism > Xenobiotics biodegradation and metabolism

Reactions:
Adipyl-CoA => 5-Carboxy-2-pentenoyl-CoA. Adipyl-CoA + FAD <=> 5-Carboxy-2-pentenoyl-CoA + FADH2 (R06943, EC 1.3.99.-). Catalysed by acyl-CoA dehydrogenase: G6N82_07860.
5-Carboxy-2-pentenoyl-CoA => (3S)-3-Hydroxyadipyl-CoA. 5-Carboxy-2-pentenoyl-CoA + H2O <=> (3S)-3-Hydroxyadipyl-CoA (R06942, EC 4.2.1.17). Catalysed by enoyl-CoA hydratase: G6N82_05830; 3-hydroxyacyl-CoA dehydrogenase / enoyl-CoA hydratase / 3-hydroxybutyryl-CoA epimerase: G6N82_11805.
(3S)-3-Hydroxyadipyl-CoA => 3-Oxoadipyl-CoA. (3S)-3-Hydroxyadipyl-CoA + NAD+ <=> 3-Oxoadipyl-CoA + NADH + H+ (R06941, EC 1.1.1.35). Catalysed by 3-hydroxyacyl-CoA dehydrogenase / enoyl-CoA hydratase / 3-hydroxybutyryl-CoA epimerase: G6N82_11805.
